# Folate transport and metabolism - Xanthomonas sp. SI
KEGG pathway xai04981
Organism: Xanthomonas sp. SI (Prokaryotes > Bacteria > other Gammaproteobacteria > Xanthomonas)
Derived from the reference map by orthology, which does not show that the pathway is active here.
Only part of this genome's gene assignments is listed here.
Class: Organismal Systems > Digestive system

[Genes]
  HEP75_03380: dihydrofolate reductase [K00287; EC 1.5.1.3]
  HEP75_02789: homocysteine S-methyltransferase [K00547; EC 2.1.1.10]
  HEP75_02619: 5-methyltetrahydrofolate--homocysteine methyltransferase [K00548; EC 2.1.1.13]
  HEP75_02620: methionine synthase [K00548; EC 2.1.1.13]
  thyA (HEP75_03381): (GenBank) thymidylate synthase [K00560; EC 2.1.1.45]
  glyA (HEP75_03515): (GenBank) serine hydroxymethyltransferase [K00600; EC 2.1.2.1]
  HEP75_00903: 5-formyltetrahydrofolate cyclo-ligase [K01934; EC 6.3.3.2]
